Cardiolipin Biosynthesis CL(i-14:0/i-12:0/i-19:0/a-17:0)[rac] (SMP0377789)

Organism: Homo sapiens
Category: Metabolite Pathway / Metabolic

Summary:
Cardiolipin (CL) is an important component of the inner mitochondrial membrane where it constitutes about 20% of the total lipid composition. It is essential for the optimal function of numerous enzymes that are involved in mitochondrial energy metabolism (Wikipedia). Cardiolipin biosynthesis occurs mainly in the mitochondria, but there also exists an alternative synthesis route for CDP-diacylglycerol that takes place in the endoplasmic reticulum. This second route may supplement this pathway. All membrane-localized enzymes are coloured dark green in the image. First, dihydroxyacetone phosphate (or glycerone phosphate) from glycolysis is used by the cytosolic enzyme glycerol-3-phosphate dehydrogenase [NAD(+)] to synthesize sn-glycerol 3-phosphate. Second, the mitochondrial outer membrane enzyme glycerol-3-phosphate acyltransferase esterifies an acyl-group to the sn-1 position of sn-glycerol 3-phosphate to form 1-acyl-sn-glycerol 3-phosphate (lysophosphatidic acid or LPA). Third, the enzyme 1-acyl-sn-glycerol-3-phosphate acyltransferase converts LPA into phosphatidic acid (PA or 1,2-diacyl-sn-glycerol 3-phosphate) by esterifying an acyl-group to the sn-2 position of the glycerol backbone. PA is then transferred to the inner mitochondrial membrane to continue cardiolipin synthesis. Fourth, magnesium-dependent phosphatidate cytidylyltransferase catalyzes the conversion of PA into CDP-diacylglycerol. Fifth, CDP-diacylglycerol--glycerol-3-phosphate 3-phosphatidyltransferase synthesizes phosphatidylglycerophosphate (PGP). Sixth, phosphatidylglycerophosphatase and protein-tyrosine phosphatase dephosphorylates PGP to form phosphatidylglycerol (PG). Last, cardiolipin synthase catalyzes the synthesis of cardiolipin by transferring a phosphatidyl group from a second CDP-diacylglycerol to PG. It requires a divalent metal cation cofactor.

Reactions among these elements:
1. Dihydroxyacetone phosphate + NADH => Glycerol 3-phosphate + NAD; catalysed by Glycerol-3-phosphate dehydrogenase [NAD(+)], cytoplasmic (GPD1)
2. Isotetradecanoyl-CoA + Glycerol 3-phosphate => Coenzyme A + LysoPA(i-14:0/0:0); catalysed by Glycerol-3-phosphate acyltransferase (GPAM)
3. LysoPA(i-14:0/0:0) + Isododecanoyl-CoA => PA(i-14:0/i-12:0) + Coenzyme A; catalysed by 1-Acyl-sn-glycerol-3-phosphate acyltransferase epsilon (AGPAT5)
4. Cytidine triphosphate + PA(i-14:0/i-12:0) => Pyrophosphate + CDP-DG(i-14:0/i-12:0); catalysed by Phosphatidate cytidylyltransferase 2 (CDS2)
5. CDP-DG(i-14:0/i-12:0) + Glycerol 3-phosphate => PGP(i-14:0/i-12:0) + Cytidine monophosphate; catalysed by CDP-diacylglycerol--glycerol-3-phosphate 3-phosphatidyltransferase, mitochondrial (PGS1)

Proteins:
Glycerol-3-phosphate dehydrogenase [NAD(+)], cytoplasmic (GPD1, P21695); 1-Acyl-sn-glycerol-3-phosphate acyltransferase epsilon (AGPAT5, Q9NUQ2); Phosphatidate cytidylyltransferase 2 (CDS2, O95674); CDP-diacylglycerol--glycerol-3-phosphate 3-phosphatidyltransferase, mitochondrial (PGS1, Q32NB8); Phosphatidylglycerophosphatase and protein-tyrosine phosphatase 1 (PTPMT1, Q8WUK0); Cardiolipin synthase (CRLS1, Q9UJA2); Glycerol-3-phosphate acyltransferase

Genes in the diagram:
GPAM

Metabolites:
CDP-DG(i-14:0/i-12:0); CDP-DG(i-19:0/a-17:0); Coenzyme A; Cytidine monophosphate; Cytidine triphosphate; Dihydroxyacetone phosphate; Glycerol 3-phosphate; Hydrogen Ion; Isododecanoyl-CoA; Isotetradecanoyl-CoA; LysoPA(i-14:0/0:0); NAD; NADH; PA(i-14:0/i-12:0); PG(16:0/16:0); PGP(i-14:0/i-12:0); Phosphate; Pyrophosphate; Water

References:
PMID 16678169, PMID 21173190, PMID 16460752, PMID 24549054, PMID 7772607, PMID 14702039, PMID 17974005